# Biosynthesis of secondary metabolites - Trematomus bernacchii (emerald rockcod) (part 2 of 3)
KEGG pathway tben01110
Organism: Trematomus bernacchii (emerald rockcod) (Eukaryotes > Animals > Fishes > other Teleostei)
Derived from the reference map by orthology, which does not show that the pathway is active here.

Further reactions:
* Oxaloacetate <=> Phosphoenolpyruvate. GTP + Oxaloacetate <=> GDP + Phosphoenolpyruvate + CO2 (R00431, EC 4.1.1.32). Catalysed by phosphoenolpyruvate carboxykinase (GTP): pck2 (117483957), pck1 (117493974).
* Oxaloacetate <=> Phosphoenolpyruvate. ITP + Oxaloacetate <=> IDP + Phosphoenolpyruvate + CO2 (R00726, EC 4.1.1.32). Catalysed by phosphoenolpyruvate carboxykinase (GTP): pck2, pck1.
* Sinapyl alcohol <=> Syringyl lignin (R03919, EC 1.11.1.7). Catalysed by peroxiredoxin 6: 117488881, prdx6 (117496114).
* 3,4-Dihydroxy-L-phenylalanine <=> Dopamine. 3,4-Dihydroxy-L-phenylalanine <=> Dopamine + CO2 (R02080, EC 4.1.1.28). Catalysed by aromatic-L-amino-acid/L-tryptophan decarboxylase: 117480093, 117480719, 117480720.
* Dopamine <=> 3,4-Dihydroxyphenylacetaldehyde. Dopamine + H2O + Oxygen <=> 3,4-Dihydroxyphenylacetaldehyde + Ammonia + Hydrogen peroxide (R04300, EC 1.4.3.21, 1.4.3.4). Catalysed by monoamine oxidase: maoa (117476977), si:ch211-127i16.2 (117478911); primary-amine oxidase: 117469199, 117469300.
* L-Tyrosine <=> 3-(4-Hydroxyphenyl)pyruvate. L-Tyrosine + H2O + Oxygen <=> 3-(4-Hydroxyphenyl)pyruvate + Ammonia + Hydrogen peroxide (R00729, EC 1.4.3.2). Catalysed by L-amino-acid oxidase: il4i1 (117468930), 117469869, 117486838.
* L-Tyrosine <=> 3,4-Dihydroxy-L-phenylalanine. L-Tyrosine + Oxygen <=> 3,4-Dihydroxy-L-phenylalanine + H2O (R00731, EC 1.14.18.1). Catalysed by tyrosinase: tyr (117470246), 117490431.
* L-Tyrosine <=> 3-(4-Hydroxyphenyl)pyruvate. L-Tyrosine + 2-Oxoglutarate <=> 3-(4-Hydroxyphenyl)pyruvate + L-Glutamate (R00734, EC 2.6.1.1, 2.6.1.5). Catalysed by tyrosine aminotransferase: tat; aspartate aminotransferase, cytoplasmic: 117482080, got1l1, got1; aspartate aminotransferase, mitochondrial: got2b.
* L-Tyrosine <=> Tyramine. L-Tyrosine <=> Tyramine + CO2 (R00736, EC 4.1.1.28). Catalysed by aromatic-L-amino-acid/L-tryptophan decarboxylase: 117480093, 117480719, 117480720.
* Tyramine <=> Dopamine. Tyramine + Oxygen + NADH + H+ <=> Dopamine + NAD+ + H2O (R02383, EC 1.14.18.1). Catalysed by tyrosinase: tyr, 117490431.
* L-Tyrosine <=> 3,4-Dihydroxy-L-phenylalanine. L-Tyrosine + Tetrahydrobiopterin + Oxygen <=> 3,4-Dihydroxy-L-phenylalanine + 4a-Hydroxytetrahydrobiopterin (R07212, EC 1.14.16.2). Catalysed by tyrosine 3-monooxygenase: th2 (117485068), th (117491252).
* Coniferyl alcohol <=> Guaiacyl lignin (R02596, EC 1.11.1.7). Catalysed by peroxiredoxin 6: 117488881, prdx6.
* 4-Coumaryl alcohol <=> p-Hydroxyphenyl lignin (R04007, EC 1.11.1.7). Catalysed by peroxiredoxin 6: 117488881, prdx6.
* Dimethylallyl diphosphate <=> tRNA containing 6-isopentenyladenosine. Dimethylallyl diphosphate + tRNA adenine <=> Diphosphate + tRNA containing 6-isopentenyladenosine (R01122, EC 2.5.1.75). Catalysed by tRNA dimethylallyltransferase: trit1 (117478255).
* Menaquinone <=> Menaquinol. Menaquinone + H+ + NADH <=> Menaquinol + NAD+ (R02964, EC 1.6.5.2). Catalysed by NAD(P)H dehydrogenase (quinone): nqo1 (117471354), 117480998, 117481004, 117481032, 117481033, 117481034, 117481036, 117481039, 117481040, 117481041, 117481042, 117481043, 117481205, 117481206, 117481207, 117481208, 117481210, 117481213.
* Menaquinol <=> 2,3-Epoxymenaquinone. 2,3-Epoxymenaquinone + Gla protein + H2O <=> Menaquinol + Gla protein precursor + CO2 + Oxygen (R09991, EC 4.1.1.90). Catalysed by vitamin K-dependent gamma-carboxylase: ggcx (117476452).
* Menaquinone <=> 2,3-Epoxymenaquinone. 2,3-Epoxymenaquinone + Dithiothreitol <=> Menaquinone + Oxidized dithiothreitol + H2O (R09992, EC 1.17.4.4). Catalysed by vitamin-K-epoxide reductase (warfarin-sensitive): vkorc1l1 (117469002), vkorc1 (117473349).
* Phylloquinol <=> Phylloquinone. Phylloquinone + NADH + H+ <=> Phylloquinol + NAD+ (R03816, EC 1.6.5.2). Catalysed by NAD(P)H dehydrogenase (quinone): nqo1, 117480998, 117481004, 117481032, 117481033, 117481034, 117481036, 117481039, 117481040, 117481041, 117481042, 117481043, 117481205, 117481206, 117481207, 117481208, 117481210, 117481213.
* Phylloquinone <=> Vitamin K1 epoxide. Phylloquinone + Oxidized dithiothreitol + H2O <=> Vitamin K1 epoxide + Dithiothreitol (R03511, EC 1.17.4.4). Catalysed by vitamin-K-epoxide reductase (warfarin-sensitive): vkorc1l1, vkorc1.
* Phylloquinol <=> Vitamin K1 epoxide. Gla protein + Vitamin K1 epoxide + H2O <=> Gla protein precursor + Phylloquinol + CO2 + Oxygen (R05144, EC 4.1.1.90). Catalysed by vitamin K-dependent gamma-carboxylase: ggcx.
* L-Histidine <=> Histamine. L-Histidine <=> Histamine + CO2 (R01167, EC 4.1.1.22). Catalysed by histidine decarboxylase: hdc (117471812).
* 2-Oxoglutarate <=> Succinyl-CoA. 2-Oxoglutarate + CoA + NAD+ <=> Succinyl-CoA + CO2 + NADH + H+ (R08549, EC 1.2.1.105). Catalysed by 2-oxoglutarate dehydrogenase E1 component: ogdha (117473223), ogdhb (117476468), ogdhl (117499379); dihydrolipoyl dehydrogenase: dldh; 2-oxoglutarate dehydrogenase E2 component (dihydrolipoamide succinyltransferase): 117493080, dlst (117497337).
* L-Glutamate <=> L-Glutamyl 5-phosphate. ATP + L-Glutamate <=> ADP + L-Glutamyl 5-phosphate (R00239, EC 2.7.2.11). Catalysed by delta-1-pyrroline-5-carboxylate synthetase: aldh18a1 (117473867), 117499547.
* L-Glutamate <=> N-Acetyl-L-glutamate. Acetyl-CoA + L-Glutamate <=> CoA + N-Acetyl-L-glutamate (R00259, EC 2.3.1.1). Catalysed by N-acetylglutamate synthase: nags (117499362).
* Uroporphyrinogen I <=> Coproporphyrinogen I. Uroporphyrinogen I <=> Coproporphyrinogen I + 4 CO2 (R04972, EC 4.1.1.37). Catalysed by uroporphyrinogen decarboxylase: urod.
* Coproporphyrinogen III <=> Coproporphyrin III. Coproporphyrinogen III + 3 Oxygen <=> Coproporphyrin III + 3 Hydrogen peroxide (R04178, EC 1.3.3.15). Catalysed by protoporphyrinogen/coproporphyrinogen III oxidase: ppox.
* Heme <=> Biliverdin. Heme + 3 [Reduced NADPH---hemoprotein reductase] + 3 Oxygen <=> Biliverdin + CO + Fe2+ + 3 [Oxidized NADPH---hemoprotein reductase] + 3 H2O (R00311, EC 1.14.14.18). Catalysed by heme oxygenase 1: hmox1a (117479986), 117481646; heme oxygenase 2: hmox2a (117474598), hmox2b (117492318).
* Heme <=> Heme O. Heme + H2O + trans,trans-Farnesyl diphosphate <=> Heme O + Diphosphate (R07411, EC 2.5.1.141). Catalysed by heme o synthase: cox10 (117473713).
* Heme O <=> Heme A. Heme O + H2O + 2 Acceptor <=> Heme A + 2 Reduced acceptor (R07412, EC 1.17.99.9). Catalysed by heme a synthase: cox15 (117499385).
* 3-Phospho-D-glycerate <=> 3-Phospho-D-glyceroyl phosphate. ATP + 3-Phospho-D-glycerate <=> ADP + 3-Phospho-D-glyceroyl phosphate (R01512, EC 2.7.2.3). Catalysed by phosphoglycerate kinase: pgk1 (117490665).
* 3-Phospho-D-glycerate <=> 3-Phosphonooxypyruvate. 3-Phospho-D-glycerate + NAD+ <=> 3-Phosphonooxypyruvate + NADH + H+ (R01513, EC 1.1.1.95). Catalysed by D-3-phosphoglycerate dehydrogenase / 2-oxoglutarate reductase: phgdh (117481091).
* L-Serine <=> Pyruvate. L-Serine <=> Pyruvate + Ammonia (R00220, EC 4.3.1.17, 4.3.1.19). Catalysed by threonine dehydratase: 117476236; L-serine/L-threonine ammonia-lyase: 117472968, 117486639.
* L-Serine <=> O-Phospho-L-serine. O-Phospho-L-serine + H2O <=> L-Serine + Orthophosphate (R00582, EC 3.1.3.3). Catalysed by phosphoserine phosphatase: psph (117470367).
* O-Phospho-L-serine <=> 3-Phosphonooxypyruvate. O-Phospho-L-serine + 2-Oxoglutarate <=> 3-Phosphonooxypyruvate + L-Glutamate (R04173, EC 2.6.1.52). Catalysed by phosphoserine aminotransferase: psat1 (117473152).
* L-Serine <=> L-Cysteine. L-Serine + Hydrogen sulfide <=> L-Cysteine + H2O (R00891, EC 4.2.1.22). Catalysed by cystathionine beta-synthase: cbsb (117481463), cbsa (117499123).
* L-Serine <=> L-Cystathionine. L-Serine + L-Homocysteine <=> L-Cystathionine + H2O (R01290, EC 4.2.1.22). Catalysed by cystathionine beta-synthase: cbsb, cbsa.
* L-Cystathionine <=> L-Cysteine. L-Cystathionine + H2O <=> L-Cysteine + Ammonia + 2-Oxobutanoate (R01001, EC 4.4.1.1). Catalysed by cystathionine gamma-lyase: cth (117495763).
* L-Cystathionine <=> L-Homocysteine. L-Cystathionine + H2O <=> L-Homocysteine + Ammonia + Pyruvate (R01286, EC 4.4.1.13). Catalysed by kynurenine---oxoglutarate transaminase / cysteine-S-conjugate beta-lyase / glutamine---phenylpyruvate transaminase: kyat1 (117476427), 117491025.
* L-Homocysteine <=> L-Methionine. 5-Methyltetrahydrofolate + L-Homocysteine <=> Tetrahydrofolate + L-Methionine (R00946, EC 2.1.1.13). Catalysed by 5-methyltetrahydrofolate--homocysteine methyltransferase: mtr (117474127).
* 2-Oxo-5-methylthiopentanoic acid <=> Homomethionine. 2-Oxo-5-methylthiopentanoic acid + L-Amino acid <=> Homomethionine + 2-Oxo acid (R08622, EC 2.6.1.-). Catalysed by branched-chain amino acid aminotransferase: bcat2.
* L-Homocysteine <=> L-Methionine. Betaine + L-Homocysteine <=> N,N-Dimethylglycine + L-Methionine (R02821, EC 2.1.1.5). Catalysed by betaine-homocysteine S-methyltransferase: 117472348, 117475958, bhmt (117476489).
* L-Homocysteine <=> L-Methionine. S-Methyl-L-methionine + L-Homocysteine <=> 2 L-Methionine (R11063, EC 2.1.1.10). Catalysed by homocysteine S-methyltransferase: zgc:172121 (117497728).
* D-Glycerate <=> 2-Phospho-D-glycerate. D-Glycerate + ATP <=> 2-Phospho-D-glycerate + ADP (R08572, EC 2.7.1.165). Catalysed by glycerate 2-kinase: glyctk (117489672).
* 2-Phospho-D-glycerate <=> Phosphoenolpyruvate. 2-Phospho-D-glycerate <=> Phosphoenolpyruvate + H2O (R00658, EC 4.2.1.11). Catalysed by enolase 1/2/3: eno2 (117477535), 117479507, eno1b (117489340), eno1a (117494107), 117494800; enolase 4: eno4 (117492021).
* 2-Phospho-D-glycerate <=> 3-Phospho-D-glycerate (R01518, EC 5.4.2.11). Catalysed by 2,3-bisphosphoglycerate-dependent phosphoglycerate mutase: pgam1b (117474595), pgam2 (117476379), 117499872; bisphosphoglycerate/phosphoglycerate mutase: bpgm (117495010).
* Ammonia <=> L-Glutamine. L-Glutamine + H2O <=> L-Glutamate + Ammonia (R00256, EC 3.5.1.2, 6.3.5.5). Catalysed by glutaminase: 117479535, glsb (117485959), gls2b (117489939), 117498893; carbamoyl-phosphate synthase / aspartate carbamoyltransferase / dihydroorotase: cad.
* L-Proline <=> (S)-1-Pyrroline-5-carboxylate. L-Proline + NAD+ <=> (S)-1-Pyrroline-5-carboxylate + NADH + H+ (R01248, EC 1.5.1.2). Catalysed by pyrroline-5-carboxylate reductase: pycr1b (117474802), pycr1a (117493557), pycr3 (117495629).
* L-Proline <=> (S)-1-Pyrroline-5-carboxylate. L-Proline + NADP+ <=> (S)-1-Pyrroline-5-carboxylate + NADPH + H+ (R01251, EC 1.5.1.2). Catalysed by pyrroline-5-carboxylate reductase: pycr1b, pycr1a, pycr3.
* L-Proline <=> (S)-1-Pyrroline-5-carboxylate. L-Proline + Quinone <=> (S)-1-Pyrroline-5-carboxylate + Hydroquinone (R01253, EC 1.5.5.2). Catalysed by proline dehydrogenase: prodhb (117472582), prodha (117476609).
* ATP + Glycerol <=> ADP + sn-Glycerol 3-phosphate (R00847, EC 2.7.1.30). Catalysed by glycerol kinase: 117485612, gk (117498974).
* ATP + Glycerone <=> ADP + Glycerone phosphate (R01011, EC 2.7.1.29). Catalysed by triose/dihydroxyacetone kinase / FAD-AMP lyase (cyclizing): tkfc (117497990).
* ADP <=> ATP. ATP + H2O <=> ADP + Orthophosphate (R00086, EC 3.6.1.15, 3.6.1.5, 3.6.1.-). Catalysed by adenosinetriphosphatase: 117479062; apyrase: entpd1 (117473650), entpd3 (117480637); nucleoside-triphosphatase: ntpcr (117499438).
* ATP + 1-Acylglycerol <=> ADP + 1-Acyl-sn-glycerol 3-phosphate (R02757, EC 2.7.1.94). Catalysed by acylglycerol kinase: agk (117491975).
* Links 1-Acylglycerol and Glycerol. 1-Acylglycerol + H2O <=> Glycerol + Fatty acid (R01351, EC 3.1.1.23). Catalysed by acylglycerol lipase: mgll (117494231); abhydrolase domain-containing protein 16A: abhd16a (117477312).
* Links Glycerol and D-Glyceraldehyde. Glycerol + NAD+ <=> D-Glyceraldehyde + NADH + H+ (R01036, EC 1.1.1.21). Catalysed by aldehyde reductase: 117483318.
* Links D-Glyceraldehyde and D-Glycerate. D-Glyceraldehyde + NAD+ + H2O <=> D-Glycerate + NADH + H+ (R01752, EC 1.2.1.3). Catalysed by aldehyde dehydrogenase (NAD+): 117468703, 117468704, 117470728, aldh16a1, aldh3a2b; aldehyde dehydrogenase family 9 member A1: aldh9a1b, aldh9a1a.1; aldehyde dehydrogenase family 7 member A1: aldh7a1.
* Links Glycerol and Triacylglycerol. Glycerol + Fatty acid <=> Triacylglycerol (R01350, EC 3.1.1.34). Catalysed by lipoprotein lipase: lpla (117495640), lpl2a (117495645).
* Links Triacylglycerol and 1,2-Diacyl-sn-glycerol. Triacylglycerol + H2O <=> 1,2-Diacyl-sn-glycerol + Fatty acid (R02250, EC 3.1.1.3). Catalysed by bile salt-stimulated lipase: 117478731, 117478732, cel.2 (117478748), 117478752, 117478815, 117478950, 117479048, 117479049, 117479050, 117488228; patatin-like phospholipase domain-containing protein 3: pnpla3 (117483053); pancreatic lipase-related protein 1: 117492038; patatin-like phospholipase domain-containing protein 2: pnpla2 (117491271), 117494069, 117497247; hepatic triacylglycerol lipase: lipca (117471296); endothelial lipase: lipg (117473044).
* 1,2-Diacyl-sn-glycerol <=> Phosphatidate. Phosphatidate + H2O <=> 1,2-Diacyl-sn-glycerol + Orthophosphate (R02239, EC 3.1.3.4). Catalysed by phospholipid phosphatase: 117473129, 117474702, plpp2a (117476280), plpp1a (117478857), 117488555, ppap2d (117493421), plpp2b (117495225), plpp3 (117496029); phosphatidate phosphatase LPIN: lpin1 (117471271), lpin2 (117482533), zgc:123305 (117486513), 117493556, 117496842; diacylglycerol diphosphate phosphatase / phosphatidate phosphatase: plpp5 (117472742), plpp4 (117499788).
* Phosphatidylserine <=> Phosphatidylethanolamine. Phosphatidylserine <=> Phosphatidylethanolamine + CO2 (R02055, EC 4.1.1.65). Catalysed by phosphatidylserine decarboxylase: pisd (117479521).
* Phosphatidylethanolamine <=> Phosphatidate. Phosphatidylethanolamine + H2O <=> Ethanolamine + Phosphatidate (R02051, EC 3.1.4.4). Catalysed by phospholipase D1/2: pld2 (117490306), pld1a (117493835), pld1b (117494243); phospholipase D3/4: pld3 (117471090), pld7 (117475088), 117479079.
* Phosphatidate <=> CDP-diacylglycerol. CTP + Phosphatidate <=> Diphosphate + CDP-diacylglycerol (R01799, EC 2.7.7.41). Catalysed by phosphatidate cytidylyltransferase: cds1 (117472704), 117496786, cds2 (117496921).
* Phosphatidylcholine <=> Phosphatidate. Phosphatidylcholine + H2O <=> Phosphatidate + Choline (R01310, EC 3.1.4.4). Catalysed by phospholipase D1/2: pld2, pld1a, pld1b; phospholipase D3/4: pld3, pld7, 117479079.
* Phosphatidate <=> 1-Acyl-sn-glycerol 3-phosphate. Phosphatidate + CoA <=> 1-Acyl-sn-glycerol 3-phosphate + Acyl-CoA (R02241, EC 2.3.1.51). Catalysed by lysophosphatidate acyltransferase: agpat2 (117476606); lysocardiolipin and lysophospholipid acyltransferase: lclat1 (117476322); lysophospholipid acyltransferase 1/2: 117475944, 117480523, mboat2a (117484671); lysophosphatidic acid acyltransferase / lysophosphatidylinositol acyltransferase: agpat3 (117485656), agpat4 (117499638); lysophosphatidiate acyltransferase: 117496565, 117496569, agpat5 (117499482).
* 1,2-Diacyl-sn-glycerol <=> Phosphatidate. ATP + 1,2-Diacyl-sn-glycerol <=> ADP + Phosphatidate (R02240, EC 2.7.1.107). Catalysed by diacylglycerol kinase (ATP): 117475728, dgkza (117477444), dgke (117481650), 117482571, dgki (117485017), dgkaa (117487498), dgkab (117489792), dgkg (117495311), dgkh (117496059), 117496603, dgkb (117500504).
* Links Triacylglycerol and 1,2-Diacyl-sn-glycerol. Triacylglycerol + CoA <=> 1,2-Diacyl-sn-glycerol + Acyl-CoA (R02251, EC 2.3.1.20). Catalysed by diacylglycerol O-acyltransferase 1: dgat1a (117478295), 117480668; diacylglycerol O-acyltransferase 2: dgat2 (117472193), 117490458, 117490459, 117490460.
* Phosphatidylcholine <=> (9Z,12Z,15Z)-Octadecatrienoic acid. Phosphatidylcholine + H2O <=> 1-Acyl-sn-glycero-3-phosphocholine + (9Z,12Z,15Z)-Octadecatrienoic acid (R07859, EC 3.1.1.4). Catalysed by secretory phospholipase A2: proca1 (117468912), 117472557, pla2g1b (117472681), pla2g3 (117476355), 117478946, 117478948, 117478949, 117478987, 117480992, pla2g12a (117481550), zgc:92162 (117493259); phospholipase B1, membrane-associated: plb1 (117472103), 117474604, 117486911; cytosolic phospholipase A2: 117469266, 117469267, 117476053, pla2g4ab (117495753); calcium-independent phospholipase A2: pla2g6 (117484388); HRAS-like suppressor 3: 117469955, 117476460, plaat1l (117486808), 117489361, 117497743, 117497745.
* Phosphatidylcholine <=> (9Z,12Z,15Z)-Octadecatrienoic acid. Phosphatidylcholine + H2O <=> 2-Acyl-sn-glycero-3-phosphocholine + (9Z,12Z,15Z)-Octadecatrienoic acid (R07860, EC 3.1.1.32). Catalysed by HRAS-like suppressor 3: 117469955, 117476460, plaat1l, 117489361, 117497743, 117497745.
* Phosphatidylethanolamine <=> 1,2-Diacyl-sn-glycerol. Phosphatidylethanolamine + H2O <=> 1,2-Diacyl-sn-glycerol + Ethanolamine phosphate (R02052, EC 3.1.4.62). Catalysed by sphingomyelin synthase / ceramide phosphoethanolamine synthase / phosphatidylethanolamine phospholipase C: 117480843, sgms2a (117481694), 117499764; ceramide phosphoethanolamine synthase / phosphatidylethanolamine phospholipase C: 117474034, samd8a (117499475).
* Phosphatidylethanolamine <=> Phosphatidyl-N-methylethanolamine. S-Adenosyl-L-methionine + Phosphatidylethanolamine <=> S-Adenosyl-L-homocysteine + Phosphatidyl-N-methylethanolamine (R02056, EC 2.1.1.17). Catalysed by phosphatidylethanolamine/phosphatidyl-N-methylethanolamine N-methyltransferase: pemt (117484378).
* Phosphatidyl-N-methylethanolamine <=> Phosphatidyl-N-dimethylethanolamine. S-Adenosyl-L-methionine + Phosphatidyl-N-methylethanolamine <=> S-Adenosyl-L-homocysteine + Phosphatidyl-N-dimethylethanolamine (R03424, EC 2.1.1.71). Catalysed by phosphatidylethanolamine/phosphatidyl-N-methylethanolamine N-methyltransferase: pemt.
* Phosphatidyl-N-dimethylethanolamine <=> Phosphatidylcholine. S-Adenosyl-L-methionine + Phosphatidyl-N-dimethylethanolamine <=> S-Adenosyl-L-homocysteine + Phosphatidylcholine (R01320, EC 2.1.1.71). Catalysed by phosphatidylethanolamine/phosphatidyl-N-methylethanolamine N-methyltransferase: pemt.
* Phosphatidylethanolamine <=> 1,2-Diacyl-sn-glycerol. CDP-ethanolamine + 1,2-Diacyl-sn-glycerol <=> CMP + Phosphatidylethanolamine (R02057, EC 2.7.8.1). Catalysed by ethanolaminephosphotransferase: selenoi (117498325); choline/ethanolamine phosphotransferase: cept1b (117489618).
* Phosphatidylserine <=> Phosphatidylethanolamine. Phosphatidylethanolamine + L-Serine <=> Phosphatidylserine + Ethanolamine (R07376, EC 2.7.8.29). Catalysed by phosphatidylserine synthase 2: ptdss2 (117497472).
* ADP <=> ATP. ATP + NDP <=> ADP + Nucleoside triphosphate (R00331, EC 2.7.4.6). Catalysed by nucleoside-diphosphate kinase: 117484704, nme3 (117492190), nme4 (117492662), 117493553, nme6 (117493571), nme7 (117497724); adenylate/nucleoside-diphosphate kinase: ak9 (117493263).
* L-Ornithine <=> L-Glutamate 5-semialdehyde. L-Ornithine + 2-Oxoglutarate <=> L-Glutamate 5-semialdehyde + L-Glutamate (R00667, EC 2.6.1.13). Catalysed by ornithine--oxo-acid transaminase: oat (117473607).
* L-Glutamate 5-semialdehyde <=> L-Glutamyl 5-phosphate. L-Glutamate 5-semialdehyde + Orthophosphate + NADP+ <=> L-Glutamyl 5-phosphate + NADPH + H+ (R03313, EC 1.2.1.41). Catalysed by delta-1-pyrroline-5-carboxylate synthetase: aldh18a1, 117499547.
* L-Ornithine <=> Putrescine. L-Ornithine <=> Putrescine + CO2 (R00670, EC 4.1.1.17). Catalysed by ornithine decarboxylase: 117470214, odc1 (117473392).
* N-Methylputrescine <=> 1-Methylpyrrolinium. N-Methylputrescine + Oxygen + H+ <=> 1-Methylpyrrolinium + Hydrogen peroxide + Ammonia (R04027, EC 1.4.3.21). Catalysed by primary-amine oxidase: 117469199, 117469300.
* S-Adenosylmethioninamine + Putrescine <=> Spermidine. S-Adenosylmethioninamine + Putrescine <=> 5'-Methylthioadenosine + Spermidine (R01920, EC 2.5.1.16). Catalysed by spermidine synthase: srm (117494476).
* sn-Glycerol 3-phosphate <=> Glycerone phosphate. sn-Glycerol 3-phosphate + NAD+ <=> Glycerone phosphate + NADH + H+ (R00842, EC 1.1.1.8). Catalysed by glycerol-3-phosphate dehydrogenase (NAD+): 117477409, 117479559, gpd1b (117489951).
* sn-Glycerol 3-phosphate <=> Glycerone phosphate. sn-Glycerol 3-phosphate + FAD <=> Glycerone phosphate + FADH2 (R00848, EC 1.1.5.3). Catalysed by glycerol-3-phosphate dehydrogenase: gpd2 (117477418).
* sn-Glycerol 3-phosphate <=> 1-Acyl-sn-glycerol 3-phosphate. sn-Glycerol 3-phosphate + Acyl-CoA <=> 1-Acyl-sn-glycerol 3-phosphate + CoA (R00851, EC 2.3.1.15). Catalysed by glycerol-3-phosphate O-acyltransferase 1/2: gpat2 (117472479), gpam (117473819); glycerol-3-phosphate O-acyltransferase 3/4: agpat9l (117472658), 117476652, 117496884, 117497823.
* D-Ribulose 5-phosphate <=> D-Xylulose 5-phosphate (R01529, EC 5.1.3.1). Catalysed by ribulose-phosphate 3-epimerase: rpe (117481152).
* 4-Hydroxy-3-polyprenylbenzoate <=> 3,4-Dihydroxy-5-polyprenylbenzoate. 4-Hydroxy-3-polyprenylbenzoate + 2 Reduced [2Fe-2S] ferredoxin + Oxygen + 2 H+ <=> 3,4-Dihydroxy-5-polyprenylbenzoate + 2 Oxidized [2Fe-2S] ferredoxin + H2O (R08770, EC 1.14.15.45). Catalysed by 4-hydroxy-3-polyprenylbenzoate 5-hydroxylase / 2-methoxy-6-polyprenylphenol 4-hydroxylase: coq6 (117478107).
* 3,4-Dihydroxy-5-polyprenylbenzoate <=> 3-Methoxy-4-hydroxy-5-polyprenylbenzoate. 3,4-Dihydroxy-5-polyprenylbenzoate + S-Adenosyl-L-methionine <=> 3-Methoxy-4-hydroxy-5-polyprenylbenzoate + S-Adenosyl-L-homocysteine (R08771, EC 2.1.1.114). Catalysed by polyprenyldihydroxybenzoate methyltransferase / 3-demethylubiquinol 3-O-methyltransferase: coq3 (117480552).
* 3-Methoxy-4-hydroxy-5-polyprenylbenzoate <=> 2-Polyprenyl-6-methoxyphenol. 3-Methoxy-4-hydroxy-5-polyprenylbenzoate <=> 2-Polyprenyl-6-methoxyphenol + CO2 (R08772, EC 4.1.1.130). Catalysed by 4-hydroxy-3-methoxy-5-polyprenylbenzoate decarboxylase: coq4 (117476523).
* 2-Polyprenyl-6-methoxyphenol <=> 2-Polyprenyl-6-methoxy-1,4-benzoquinone. 2-Polyprenyl-6-methoxyphenol + Oxygen <=> 2-Polyprenyl-6-methoxy-1,4-benzoquinone + H2O (R08773, EC 1.14.13.-). Catalysed by 4-hydroxy-3-polyprenylbenzoate 5-hydroxylase / 2-methoxy-6-polyprenylphenol 4-hydroxylase: coq6.
* 2-Polyprenyl-6-methoxy-1,4-benzoquinone <=> 2-Polyprenyl-3-methyl-6-methoxy-1,4-benzoquinone. 2-Polyprenyl-6-methoxy-1,4-benzoquinone + S-Adenosyl-L-methionine <=> 2-Polyprenyl-3-methyl-6-methoxy-1,4-benzoquinone + S-Adenosyl-L-homocysteine (R08774). Catalysed by 2-methoxy-6-polyprenyl-1,4-benzoquinol methylase: coq5.
* 2-Polyprenyl-3-methyl-6-methoxy-1,4-benzoquinone <=> 2-Polyprenyl-3-methyl-5-hydroxy-6-methoxy-1,4-benzoquinone. 2-Polyprenyl-3-methyl-6-methoxy-1,4-benzoquinone + Reduced acceptor + Oxygen <=> 2-Polyprenyl-3-methyl-5-hydroxy-6-methoxy-1,4-benzoquinone + Acceptor + H2O (R08775, EC 1.14.13.-). Catalysed by 3-demethoxyubiquinol 3-hydroxylase: coq7.
* 2-Polyprenyl-3-methyl-5-hydroxy-6-methoxy-1,4-benzoquinone <=> Ubiquinone. 2-Polyprenyl-3-methyl-5-hydroxy-6-methoxy-1,4-benzoquinone + S-Adenosyl-L-methionine <=> Ubiquinone + S-Adenosyl-L-homocysteine (R08781, EC 2.1.1.64). Catalysed by polyprenyldihydroxybenzoate methyltransferase / 3-demethylubiquinol 3-O-methyltransferase: coq3.
* 2-Polyprenyl-3-methyl-6-methoxy-1,4-benzoquinone <=> 2-Polyprenyl-3-methyl-5-hydroxy-6-methoxy-1,4-benzoquinone. 2-Polyprenyl-3-methyl-6-methoxy-1,4-benzoquinone + NADH + Oxygen <=> 2-Polyprenyl-3-methyl-5-hydroxy-6-methoxy-1,4-benzoquinone + NAD+ + H2O (R13408, EC 1.14.13.253). Catalysed by 3-demethoxyubiquinone 3-hydroxylase (NADH): coq7.
* D-Fructose 6-phosphate <=> D-Fructose 1,6-bisphosphate. ATP + D-Fructose 6-phosphate <=> ADP + D-Fructose 1,6-bisphosphate (R00756, EC 2.7.1.11). Catalysed by 6-phosphofructokinase 1: 117483753, pfkpa (117484018), pfkla (117485743), pfkmb (117489634), 117494044.
* D-Fructose 1,6-bisphosphate <=> Glycerone phosphate + D-Glyceraldehyde 3-phosphate (R01068, EC 4.1.2.13). Catalysed by fructose-bisphosphate aldolase, class I: aldoca (117468726), aldoab (117473347), aldob (117485511), aldocb (117490282).
* D-Glyceraldehyde 3-phosphate <=> Glycerone phosphate (R01015, EC 5.3.1.1). Catalysed by triosephosphate isomerase (TIM): 117477625, tpi1b (117494797).
* D-Glyceraldehyde 3-phosphate <=> 3-Phospho-D-glyceroyl phosphate. D-Glyceraldehyde 3-phosphate + Orthophosphate + NAD+ <=> 3-Phospho-D-glyceroyl phosphate + NADH + H+ (R01061, EC 1.2.1.12). Catalysed by glyceraldehyde 3-phosphate dehydrogenase (phosphorylating): 117478301, gapdh (117494749); glyceraldehyde-3-phosphate dehydrogenase (phosphorylating), spermatogenic: gapdhs (117480334).
* D-Glyceraldehyde 3-phosphate + D-Fructose 6-phosphate <=> D-Erythrose 4-phosphate + D-Xylulose 5-phosphate. D-Fructose 6-phosphate + D-Glyceraldehyde 3-phosphate <=> D-Erythrose 4-phosphate + D-Xylulose 5-phosphate (R01067, EC 2.2.1.1). Catalysed by transketolase: 117489417, tktb (117494051), 117494358.
* D-Glyceraldehyde 3-phosphate + Sedoheptulose 7-phosphate <=> D-Xylulose 5-phosphate + D-Ribose 5-phosphate. Sedoheptulose 7-phosphate + D-Glyceraldehyde 3-phosphate <=> D-Ribose 5-phosphate + D-Xylulose 5-phosphate (R01641, EC 2.2.1.1). Catalysed by transketolase: 117489417, tktb, 117494358.
* D-Ribose 5-phosphate <=> 5-Phospho-alpha-D-ribose 1-diphosphate. ATP + D-Ribose 5-phosphate <=> AMP + 5-Phospho-alpha-D-ribose 1-diphosphate (R01049, EC 2.7.6.1). Catalysed by ribose-phosphate pyrophosphokinase: prps1b (117475120), 117499141.
* D-Ribose 5-phosphate <=> D-Ribulose 5-phosphate (R01056, EC 5.3.1.6). Catalysed by ribose 5-phosphate isomerase A: rpia (117469781).
* D-Glyceraldehyde 3-phosphate + Sedoheptulose 7-phosphate <=> D-Erythrose 4-phosphate + D-Fructose 6-phosphate. Sedoheptulose 7-phosphate + D-Glyceraldehyde 3-phosphate <=> D-Erythrose 4-phosphate + D-Fructose 6-phosphate (R08575, EC 2.2.1.2). Catalysed by transaldolase: taldo1 (117471549).
* D-Fructose 6-phosphate <=> D-Fructose 1,6-bisphosphate. D-Fructose 1,6-bisphosphate + H2O <=> D-Fructose 6-phosphate + Orthophosphate (R00762, EC 3.1.3.11). Catalysed by fructose-1,6-bisphosphatase I: 117472380, fbp2 (117472388), fbp1b (117476623).
* L-2-Aminoadipate <=> 2-Oxoadipate. L-2-Aminoadipate + 2-Oxoglutarate <=> 2-Oxoadipate + L-Glutamate (R01939, EC 2.6.1.39). Catalysed by kynurenine/2-aminoadipate aminotransferase: aadat (117498116).
* 2-Oxoadipate <=> Glutaryl-CoA. 2-Oxoadipate + CoA + NAD+ <=> Glutaryl-CoA + CO2 + NADH + H+ (R01933, EC 1.2.1.-). Catalysed by dihydrolipoyl dehydrogenase: dldh; 2-oxoglutarate dehydrogenase E2 component (dihydrolipoamide succinyltransferase): 117493080, dlst; 2-oxoadipate dehydrogenase E1 component: dhtkd1 (117494971).
